One subsystem of 490.6 (emmamglass/Bacterial_Pathogens_GENRE_Database), a genome-scale metabolic model of Neisseria sicca: 8 reactions and 10 genes.
The model file names no subsystems; reactions are grouped by the subsystem or pathway that their identifiers have in BiGG, VMH, KEGG or MetaCyc, so a group may be only a fragment of its pathway.
Gene identifiers with a prefix, such as hhg:XM38_017340, appear to be sequence matches in KEGG and can belong to other species.

- Propionate + ATP + CoA <-> ADP + Phosphate + Propionyl-CoA in the cytosol. Propanoate:CoA ligase (ADP-forming) (EC 6.2.1.13), encoded by hhg:XM38_017340.
- Oxaloacetate + Propionyl-CoA + H2O -> 2-Methylcitrate + CoA + H+ in the cytosol. Propanoyl-Coa:Oxaloacetate C-Propanoyltransferase (EC 2.3.3.5, 4.1.3.31), encoded by nsi:A6J88_05095.
- CoA + 2-Oxobutyrate <-> Formate + Propionyl-CoA in the cytosol. 2-Oxobutanoate formate lyase (EC 2.3.1.-, 2.3.1.54), encoded by nsi:A6J88_11105.
- Phosphate + Propionyl-CoA <-> CoA + Propionyl phosphate in the cytosol. PTAALT-RXN (EC 2.3.1.-, 2.3.1.222, 2.3.1.8), encoded by nsi:A6J88_13340.
- ATP + Propionate <-> Propionyl phosphate + ADP in the cytosol. ATP:propanoate phosphotransferase (EC 2.7.2.1, 2.7.2.15), encoded by achr:C2U31_11105 or nsi:A6J88_07135 or nsi:A6J88_05125.
- cis-2-Methylaconitate + H2O <-> Methylisocitrate in the cytosol. 2-Methylisocitrate Dehydratase (EC 4.2.1.99), encoded by nsi:A6J88_06895.
- Methylisocitrate <-> Pyruvate + Succinate in the cytosol. (2S,3R)-3-Hydroxybutane-1,2,3-tricarboxylate pyruvate-lyase (EC 4.1.3.30), encoded by nsi:A6J88_05090.
- 2-Hydroxybutyrate + NAD <-> NADH + H+ + 2-Oxobutyrate in the cytosol. 2-Hydroxybutyrate:NAD+ oxidoreductase (EC 1.1.1.27), encoded by nsi:A6J88_07270.

Genes: nsi:A6J88_05095, hhg:XM38_017340, nsi:A6J88_06895, achr:C2U31_11105, nsi:A6J88_07135, nsi:A6J88_05125, nsi:A6J88_05090, nsi:A6J88_11105, nsi:A6J88_07270, nsi:A6J88_13340

Subsystem: Propanoate metabolism